SRR9206022.asm1 (Gibbons-Lab/2021_microbiome_course_data): Exchange and demand reactions
Organism: an organism or community that the file does not name
223 reactions.

Boundary reactions, cytosol, leaves the system: P-Cresol; 4-Hydroxy-benzyl alcohol; S-Adenosyl-4-methylthio-2-oxobutanoate; Lipoate (protein bound).

Boundary reactions, extracellular space, both ways: (R)-Propane-1,2-diol; (S)-Propane-1,2-diol; 2,5-diketo-D-gluconate; 2-Aminoethylphosphonate; N 2 methyl 3 5 dinitrophenyl 4 methyl 3 5 dinitroaniline; 2 methylpropanoic acid; N N bis 3 5 dinitrotolyl amine; 3 AMP; 3 CMP; Guanosine 3 phosphate; 3 methylbutanoic acid; 3 UMP; 4-Amino-5-hydroxymethyl-2-methylpyrimidine; Trans 4 Hydroxy L proline; 5-Dehydro-D-gluconate; 5'-deoxyribose; 5-Methylthio-D-ribose; L-alanine-L-glutamate; Alpha L Arabinan; 3 Hydroxydodecanoic acid; 3 Hydroxy 6 phenylhexanoic acid; 3 Hydroxy 5 phenylpentanoic acic; 3 Hydroxypentanoic acid; 4-aminobenzoate-glutamate; L Arabinitol; L Arabinitol; Acetaldehyde; N-Acetyl-D-glucosamine; N-Acetylneuraminate; R Acetoin; Adenine; D-Alanine; L-Alanine; Alginate 5 units of D mannuronate completelly acetylated; L-Arabinose; Alpha-L-Arabinan (3 subunits); L-Arginine; L-Asparagine; L-Aspartate; Biotin; Calcium; L-Carnosine; Cellobiose; Choline; Choline sulfate; Citrate; Chloride; CO2; Carbon monoxide; Co2+; 4-Cresol; Cytosine; Copper; L-Cysteine; DAMP; Decanoate (n-C10:0); DCMP; DGMP; DIMP C10H12N4O7P; Deoxyribose; DTMP; DUMP; 1-deoxy-D-xylulose; Enterochelin; Formaldehyde; Fe2+; Iron (Fe3+); Fe(III)dicitrate; Ferrypyoverdine P putida KT2440 specific; Fe-enterobactin; Folate; D-Fructose; L-Fucose; Fumarate; Sn-Glycero-3-phosphocholine; Glycerophosphoglycerol; Glycerophosphoserine; Beta D-Galactose; D-Galactose; D-Galactarate; D Galactarate; Galactomannan(n=4 repeat units mannose, alpha-1,4 man); Galactomannan(n=6 repeat units mannose, alpha-1,4 man); Galactitol; D-Galacturonate; Glycolaldehyde; D-Glucose; Glucomannan (n=4 repeat units, glc beta-1,4 man); Glucomannan (n=6 repeat units, glc beta-1,4 man); D-Gluconate; D-Glucuronate; L-Glutamine; L-Glutamate; Beta-1,3/1,4-glucan (Barley, n=4, Glc beta1->3,4 Glc); Beta-1,3/1,4-glucan (Barley, n=6, Glc beta1->3,4 Glc); Glycine; D-Glyceraldehyde; Glycine betaine; Glycerol 3-phosphate; Glycerol; Glycolate; Oxidized glutathione; Reduced glutathione; Guanine; Hydrogen; Hydrogen peroxide; H2O; Hydrogen sulfide; H+; Hydroxylamine; Bicarbonate; L-Histidine; Hexanoate (n-C6:0); Isobutanol; L-Isoleucine; Indole; Myo-Inositol; Iron bound extracellular staphyloferrin A; Iron bound extracellular staphyloferrin B; Potassium; D-Lactate; L-Lactate; Lactose; L-Leucine; Lipoate; Laminaribiose; L-Lysine; L-Lyxose; M-Xylene; D-Malate; L-Malate; Maltohexaose; D-Mannose; Mannotetraose; Methanol; D-Methionine; L-Methionine; 1-O-methyl-Beta-D-glucuronate; L methionine R oxide; L Methionine S oxide; Magnesium; Manganese; Molybdate; Methanesulfonate; Nitrogen; Ammonium; Nitrite; Nitrate; Nitric oxide; O2.

Boundary reactions, extracellular space, both ways: Octadecenoate (n-C18:1); Octanoate (n-C8:0); Oxalate; P-methyltoluene; Phenylacetaldehyde; Phenethylamine; L-Phenylalanine; 10 Phenyldecanoic acid; 7 Phenylheptanoic acid; 6 Phenylhexanoic acid; Protoheme; 9 Phenylnonanoic acid; 8 Phenyloctanoic acid; 5 phenylvaleric acid; Phosphate; Pimelate; Propanoyl phosphate; Diphosphate; L-Proline; L-Prolinylglycine; O-Phospho-L-serine; Putrescine; Pyoverdine P putida specific; Alpha-D-Ribose 5-phosphate; Raffinose; D-Ribose; Riboflavin C17H20N4O6; L-Rhamnose; Sulfur; Salmochelin-S4; Salmochelin-S4-Fe-III; D-Sorbitol; Selenate; D-Serine; L-Serine; Selenite; Sulfite; Sulfate; Spermidine; Staphyloferrin A; Staphyloferrin B; Succinate; Sucrose; D-tartrate; Taurine; Thiamin; L-Threonine; L-Threonine O-3-phosphate; Thymine; 2 4 6 Trinitrotoluene; Toluene; L-Tryptophan; Thiosulfate; L-Tyrosine; Undecaprenyl diphosphate; Undecaprenyl phosphate; UDPglucose; Uracil; Urate; Urea; L-Valine; Xanthine; Xanthosine 5'-phosphate; Xylotriose; D-Xylose; Xylan (4 backbone units, 1 glcur side chain); Xylan (8 backbone units, 2 glcur side chain); Xylobiose; Zinc.